De Novo Triacylglycerol Biosynthesis TG(16:0/18:1(11Z)/22:5(4Z,7Z,10Z,13Z,16Z)) (SMP0073964, PW074980)

Organism: Bos taurus
Category: Metabolic

Summary:
A triglyceride (TG, triacylglycerol, TAG, or triacylglyceride) is an ester derived from glycerol and three fatty acids. Triglycerides are the main constituents of body fat in humans and other animals, as well as vegetable fat. They are also present in the blood to enable the bidirectional transference of adipose fat and blood glucose from the liver, and are a major component of human skin oils (Wikipedia). De novo biosynthesis of triglycerides is also known as the phosphatidic acid pathway, and it is mainly associated with the liver and adipose tissue. All membrane-localized enzymes are coloured dark green in the image. First, dihydroxyacetone phosphate (or glycerone phosphate) from glycolysis is used by the cytosolic enzyme glycerol-3-phosphate dehydrogenase [NAD(+)] to synthesize sn-glycerol 3-phosphate. Second, the mitochondrial outer membrane enzyme glycerol-3-phosphate acyltransferase esterifies an acyl-group to the sn-1 position of sn-glycerol 3-phosphate to form 1-acyl-sn-glycerol 3-phosphate (lysophosphatidic acid or LPA). The next three steps are localized to the endoplasmic reticulum membrane. The enzyme 1-acyl-sn-glycerol-3-phosphate acyltransferase converts LPA into phosphatidic acid (1,2-diacyl-sn-glycerol 3-phosphate) by esterifying an acyl-group to the sn-2 position of the glycerol backbone. Next, magnesium-dependent phosphatidate phosphatase catalyzes the conversion of phosphatidic acid into diacylglycerol. Last, the enzyme diacylglycerol O-acyltransferase synthesizes triacylglycerol from diacylglycerol and a fatty acyl-CoA.

Steps:
1. NADH + Dihydroxyacetone phosphate + Hydrogen Ion => NAD + Glycerol 3-phosphate; enzyme: Glycerol-3-phosphate dehydrogenase [NAD(+)], cytoplasmic (GPD1)
2. Palmityl-CoA + Glycerol 3-phosphate => Coenzyme A + LPA(16:0/0:0); enzyme: Dihydroxyacetone phosphate acyltransferase (GNPAT)
3. Transport: LPA(16:0/0:0) [Mitochondrial Outer Membrane] => LPA(16:0/0:0) [Endoplasmic Reticulum Membrane]
4. LPA(16:0/0:0) + cis-Vaccenoyl-CoA => Coenzyme A + PA(16:0/18:1(11Z)); enzyme: 1-acyl-sn-glycerol-3-phosphate acyltransferase alpha (AGPAT1)
5. Water + PA(16:0/18:1(11Z)) => DG(16:0/18:1(11Z)/0:0) + Phosphate; enzyme: Lipin 1 (LPIN1)
6. Osbondoyl-CoA + DG(16:0/18:1(11Z)/0:0) => Coenzyme A + TG(16:0/18:1(11Z)/22:5(4Z,7Z,10Z,13Z,16Z)); enzyme: Diacylglycerol O-acyltransferase 1 (DGAT1)

Linked pathways:
Glycolysis via Dihydroxyacetone phosphate

Proteins:
Glycerol-3-phosphate dehydrogenase [NAD(+)], cytoplasmic (GPD1, Q5EA88); Dihydroxyacetone phosphate acyltransferase (GNPAT, A4IF87); Lipin 1 (LPIN1, E1BPE8); Diacylglycerol O-acyltransferase 1 (DGAT1, Q8MK44); 1-acyl-sn-glycerol-3-phosphate acyltransferase alpha (AGPAT1, Q95JH2)

Metabolites:
Coenzyme A; DG(16:0/18:1(11Z)/0:0); Dihydroxyacetone phosphate; Glycerol 3-phosphate; Hydrogen Ion; LPA(16:0/0:0); NAD; NADH; Osbondoyl-CoA; PA(16:0/18:1(11Z)); Palmityl-CoA; Phosphate; TG(16:0/18:1(11Z)/22:5(4Z,7Z,10Z,13Z,16Z)); Water; cis-Vaccenoyl-CoA